One subsystem of iNJ661_biomass9_plus_vitamins_0.052 (SBRG/MetPath), a genome-scale metabolic model of Mycobacterium tuberculosis H37Rv: 11 reactions and 12 genes.

- 2 Deoxy D ribose 5 phosphate -> Acetaldehyde + Glyceraldehyde 3 phosphate in the cytosol. deoxyribose phosphate aldolase (EC 4.1.2.4), encoded by deoC.
- Glyceraldehyde 3 phosphate + Sedoheptulose 7 phosphate <-> D Erythrose 4 phosphate + D Fructose 6 phosphate in the cytosol. transaldolase (EC 2.2.1.2), encoded by tal.
- D Erythrose 4 phosphate + D Xylulose 5 phosphate <-> D Fructose 6 phosphate + Glyceraldehyde 3 phosphate in the cytosol. transketolase (EC 2.2.1.1), encoded by tkt.
- alpha D Ribose 5 phosphate + D Xylulose 5 phosphate <-> Glyceraldehyde 3 phosphate + Sedoheptulose 7 phosphate in the cytosol. transketolase (EC 2.2.1.1), encoded by tkt.
- D Glucose 6 phosphate + Nicotinamide adenine dinucleotide phosphate -> 6 phospho D glucono 1 5 lactone + H + Nicotinamide adenine dinucleotide phosphate reduced in the cytosol. glucose 6 phosphate dehydrogenase (EC 1.1.1.49), encoded by zwf2 or zwf1.
- 6 phospho D glucono 1 5 lactone + H2O -> 6 Phospho D gluconate + H in the cytosol. 6 phosphogluconolactonase (EC 3.1.1.31), encoded by devB.
- 6 Phospho D gluconate + Nicotinamide adenine dinucleotide phosphate -> CO2 + Nicotinamide adenine dinucleotide phosphate reduced + D Ribulose 5 phosphate in the cytosol. phosphogluconate dehydrogenase (EC 1.1.1.44), encoded by gnd1 or gnd2.
- D Ribulose 5 phosphate <-> D Xylulose 5 phosphate in the cytosol. ribulose 5 phosphate 3 epimerase (EC 5.1.3.1), encoded by rpe.
- alpha D Ribose 5 phosphate <-> D Ribulose 5 phosphate in the cytosol. ribose 5 phosphate isomerase (EC 5.3.1.6), encoded by rpiB.
- ATP + D Ribose -> ADP + H + alpha D Ribose 5 phosphate in the cytosol. ribokinase (EC 2.7.1.15), encoded by rbsK.
- ATP + alpha D Ribose 5 phosphate <-> AMP + H + 5 Phospho alpha D ribose 1 diphosphate in the cytosol. phosphoribosylpyrophosphate synthetase (EC 2.7.6.1), encoded by prsA.

Genes: deoC, zwf2, zwf1, gnd1, gnd2, devB, prsA, rbsK, rpe, rpiB, tal, tkt

Subsystem: Pentose Phosphate Pathway